# Flagellar assembly - Xylella fastidiosa M23
KEGG pathway xfn02040
Organism: Xylella fastidiosa M23 (Prokaryotes > Bacteria > other Gammaproteobacteria > Xylella)
Genes are placed on KEGG's reference pathway by orthology. The organism may not use every step.
Class: Cellular Processes > Cell motility

Genes:
- XfasM23_0623: RNA polymerase, sigma 70 subunit, RpoD [K03086]
- XfasM23_0670: RNA polymerase, sigma 54 subunit, RpoN [K03092]
